One subsystem of 4A10 (sirno/niche_expansion_data), a genome-scale metabolic model of an organism or community that the file does not name: 87 reactions and 5 genes.
The model file names no subsystems; reactions are grouped by the subsystem or pathway that their identifiers have in BiGG, VMH, KEGG or MetaCyc, so a group may be only a fragment of its pathway.

1. 3 hydroxyphenylacetic acid transport via diffusion extracellular to periplasm
   3 Hydroxyphenylacetic acid [extracellular space] <=> 3 Hydroxyphenylacetic acid [periplasm]
   Genes: SEED_fig_1060_7_peg_3791

2. 4-hydroxy-benzyl alcohol transport via diffusion (extracellular to periplasm)
   4-Hydroxy-benzyl alcohol [extracellular space] <=> 4-Hydroxy-benzyl alcohol [periplasm]
   Genes: SEED_fig_1060_7_peg_898 or SEED_fig_1060_7_peg_991

3. LalaDgluMdapDala (pentapeptide) transport via diffusion (extracellular to periplasm)
   L-alanine-D-glutamate-meso-2,6-diaminoheptanedioate-D-alanine [extracellular space] <=> L-alanine-D-glutamate-meso-2,6-diaminoheptanedioate-D-alanine [periplasm]

4. N-Acetyl-D-glucosamine transport via diffusion (extracellular to periplasm)
   N-Acetyl-D-glucosamine [extracellular space] <=> N-Acetyl-D-glucosamine [periplasm]

5. Acetate transport via diffusion (extracellular to periplasm)
   Acetate [extracellular space] <=> Acetate [periplasm]
   Genes: SEED_fig_1060_7_peg_898 or SEED_fig_1060_7_peg_991

6. L-alanine transport via diffusion (extracellular to periplasm)
   L-Alanine [extracellular space] <=> L-Alanine [periplasm]

7. GlcNAc-anhMurNAc transport via diffusion (extracellular to periplasm)
   N-Acetyl-D-glucosamine(anhydrous)N-Acetylmuramic acid [extracellular space] <=> N-Acetyl-D-glucosamine(anhydrous)N-Acetylmuramic acid [periplasm]

8. L-asparagine transport via diffusion (extracellular to periplasm)
   L-Asparagine [extracellular space] <=> L-Asparagine [periplasm]

9. Arsenite transport via diffusion (extracellular to periplasm)
   Arsenite [extracellular space] <=> Arsenite [periplasm]

10. Butanesulfonate transport via diffusion (extracellular to periplasm)
   Butanesulfonate [extracellular space] <=> Butanesulfonate [periplasm]
   Genes: SEED_fig_1060_7_peg_898 or SEED_fig_1060_7_peg_991

11. Butyrate transport via diffusion (extracellular to periplasm)
   Butyrate (n-C4:0) [extracellular space] <=> Butyrate (n-C4:0) [periplasm]
   Genes: SEED_fig_1060_7_peg_898 or SEED_fig_1060_7_peg_991

12. Calcium (Ca+2) transport via diffusion (extracellular to periplasm), EC 3.6.3.8
   Calcium [extracellular space] <=> Calcium [periplasm]
   Genes: SEED_fig_1060_7_peg_898 or SEED_fig_1060_7_peg_991

13. Cadmium (Cd+2) transport via diffusion (extracellular to periplasm)
   Cadmium [extracellular space] <=> Cadmium [periplasm]
   Genes: SEED_fig_1060_7_peg_898 or SEED_fig_1060_7_peg_991

14. Choline transport via diffusion (extracellular to periplasm)
   Choline [extracellular space] <=> Choline [periplasm]

15. Chloride (Cl-1) transport via diffusion (extracellular to periplasm)
   Chloride [extracellular space] <=> Chloride [periplasm]
   Genes: SEED_fig_1060_7_peg_898 or SEED_fig_1060_7_peg_991

16. CO2 transport via diffusion (extracellular to periplasm)
   CO2 [extracellular space] <=> CO2 [periplasm]
   Genes: SEED_fig_1060_7_peg_898 or SEED_fig_1060_7_peg_991

17. Cobalt (Co+2) transport via diffusion (extracellular to periplasm)
   Co2+ [extracellular space] <=> Co2+ [periplasm]
   Genes: SEED_fig_1060_7_peg_898 or SEED_fig_1060_7_peg_991

18. L-carnitine transport via diffusion (extracellular to periplasm)
   L-Carnitine [extracellular space] <=> L-Carnitine [periplasm]

19. Copper (Cu+2) transport via diffusion (extracellular to periplasm)
   Cu2+ [extracellular space] <=> Cu2+ [periplasm]
   Genes: SEED_fig_1060_7_peg_898 or SEED_fig_1060_7_peg_991

20. Copper (Cu+1) transport via diffusion (extracellular to periplasm)
   Cu+ [extracellular space] <=> Cu+ [periplasm]
   Genes: SEED_fig_1060_7_peg_898 or SEED_fig_1060_7_peg_991

21. D-Alanine transport via diffusion (extracellular to periplasm)
   D-Alanine [extracellular space] <=> D-Alanine [periplasm]

22. D-arabinose transport via diffusion (extracellular to periplasm)
   D Arabinose [extracellular space] <=> D Arabinose [periplasm]
   Genes: SEED_fig_1060_7_peg_3791

23. Ethanesulfonate transport via diffusion (extracellular to periplasm)
   Ethanesulfonate [extracellular space] <=> Ethanesulfonate [periplasm]
   Genes: SEED_fig_1060_7_peg_898 or SEED_fig_1060_7_peg_991

24. Ethanol transport via diffusion (extracellular to periplasm)
   Ethanol [extracellular space] <=> Ethanol [periplasm]
   Genes: SEED_fig_1060_7_peg_898 or SEED_fig_1060_7_peg_991

25. Iron (II) transport via diffusion (extracellular to periplasm)
   Fe2+ [extracellular space] <=> Fe2+ [periplasm]
   Genes: SEED_fig_1060_7_peg_898 or SEED_fig_1060_7_peg_991

26. Iron (III) transport via diffusion (extracellular to periplasm)
   Fe3+ [extracellular space] <=> Fe3+ [periplasm]
   Genes: SEED_fig_1060_7_peg_898 or SEED_fig_1060_7_peg_991

27. Formamide transport via diffusion extracellular to periplasm
   Formamide [extracellular space] <=> Formamide [periplasm]

28. Formate transport via diffusion (extracellular to periplasm)
   Formate [extracellular space] <=> Formate [periplasm]
   Genes: SEED_fig_1060_7_peg_898 or SEED_fig_1060_7_peg_991

29. D-fructose transport via diffusion (extracellular to periplasm)
   D-Fructose [extracellular space] <=> D-Fructose [periplasm]

30. Glycero-3-phosphocholine transport via diffusion (extracellular to periplasm)
   Sn-Glycero-3-phosphocholine [extracellular space] <=> Sn-Glycero-3-phosphocholine [periplasm]

31. Glycero-3-phosphoethanolamine transport via diffusion (extracellular to periplasm)
   Sn-Glycero-3-phosphoethanolamine [extracellular space] <=> Sn-Glycero-3-phosphoethanolamine [periplasm]

32. Glycero-3-phospho-1-inositol transport via diffusion (extracellular to periplasm)
   Sn-Glycero-3-phospho-1-inositol [extracellular space] <=> Sn-Glycero-3-phospho-1-inositol [periplasm]

33. Glycerophosphserine transport via diffusion (extracellular to periplasm)
   Glycerophosphoserine [extracellular space] <=> Glycerophosphoserine [periplasm]

34. D-galacturonate transport via diffusion (extracellular to periplasm)
   D-Galacturonate [extracellular space] <=> D-Galacturonate [periplasm]
   Genes: SEED_fig_1060_7_peg_898 or SEED_fig_1060_7_peg_991

35. Gamma-butyrobetaine transport via diffusion (extracellular to periplasm)
   Gamma-butyrobetaine [extracellular space] <=> Gamma-butyrobetaine [periplasm]

36. Glucose transport via diffusion (extracellular to periplasm)
   D-Glucose [extracellular space] <=> D-Glucose [periplasm]

37. D-glucuronat transport via diffusion (extracellular to periplasm)
   D-Glucuronate [extracellular space] <=> D-Glucuronate [periplasm]
   Genes: SEED_fig_1060_7_peg_898 or SEED_fig_1060_7_peg_991

38. L-glutamine transport via diffusion (extracellular to periplasm)
   L-Glutamine [extracellular space] <=> L-Glutamine [periplasm]

39. Glycine betaine transport via diffusion (extracellular to periplasm)
   Glycine betaine [extracellular space] <=> Glycine betaine [periplasm]

40. Glycerol-2-phosphate transport via diffusion (extracellular to periplasm)
   Glycerol 2-phosphate [extracellular space] <=> Glycerol 2-phosphate [periplasm]

41. Glycerol transport via diffusion (extracellular to periplasm)
   Glycerol [extracellular space] <=> Glycerol [periplasm]
   Genes: SEED_fig_1060_7_peg_898 or SEED_fig_1060_7_peg_991

42. Glycine transport via diffusion (extracellular to periplasm)
   Glycine [extracellular space] <=> Glycine [periplasm]

43. H2O transport via diffusion (extracellular to periplasm)
   H2O [extracellular space] <=> H2O [periplasm]
   Genes: SEED_fig_1060_7_peg_3353 or SEED_fig_1060_7_peg_388 or SEED_fig_1060_7_peg_898 or SEED_fig_1060_7_peg_991 (can also be spontaneous)

44. Hydrogen transport via diffusion (extracellular to periplasm)
   H2 [extracellular space] <=> H2 [periplasm]
   Genes: SEED_fig_1060_7_peg_898 or SEED_fig_1060_7_peg_991

45. L-histidine transport via diffusion (extracellular to periplasm)
   L-Histidine [extracellular space] <=> L-Histidine [periplasm]

46. Proton transport via diffusion (extracellular to periplasm)
   H+ [extracellular space] <=> H+ [periplasm]
   Genes: SEED_fig_1060_7_peg_898 or SEED_fig_1060_7_peg_991

47. Hypoxanthine transport via diffusion (extracellular to periplasm)
   Hypoxanthine [extracellular space] <=> Hypoxanthine [periplasm]
   Genes: SEED_fig_1060_7_peg_898 or SEED_fig_1060_7_peg_991

48. L-isoleucine transport via diffusion (extracellular to periplasm)
   L-Isoleucine [extracellular space] <=> L-Isoleucine [periplasm]
   Genes: SEED_fig_1060_7_peg_898 or SEED_fig_1060_7_peg_991

49. Isethionate transport via diffusion (extracellular to periplasm)
   Isethionic acid [extracellular space] <=> Isethionic acid [periplasm]
   Genes: SEED_fig_1060_7_peg_898 or SEED_fig_1060_7_peg_991

50. Potassium transport via diffusion (extracellular to periplasm)
   Potassium [extracellular space] <=> Potassium [periplasm]
   Genes: SEED_fig_1060_7_peg_898 or SEED_fig_1060_7_peg_991

51. Lactose transport via diffusion (extracellular to periplasm)
   Lactose [extracellular space] <=> Lactose [periplasm]

52. L-leucine transport via diffusion (extracellular to periplasm)
   L-Leucine [extracellular space] <=> L-Leucine [periplasm]
   Genes: SEED_fig_1060_7_peg_898 or SEED_fig_1060_7_peg_991

53. L-lysine transport via diffusion (extracellular to periplasm)
   L-Lysine [extracellular space] <=> L-Lysine [periplasm]
   Genes: SEED_fig_1060_7_peg_898 or SEED_fig_1060_7_peg_991

54. Methanol transport via diffusion (extracellular to periplasm)
   Methanol [extracellular space] <=> Methanol [periplasm]
   Genes: SEED_fig_1060_7_peg_898 or SEED_fig_1060_7_peg_991

55. L-methionine transport via diffusion (extracellular to periplasm)
   L-Methionine [extracellular space] <=> L-Methionine [periplasm]

56. Magnesium (Mg+2) transport via diffusion (extracellular to periplasm)
   Magnesium [extracellular space] <=> Magnesium [periplasm]
   Genes: SEED_fig_1060_7_peg_898 or SEED_fig_1060_7_peg_991

57. Manganese (Mn+2) transport via diffusion (extracellular to periplasm)
   Mn2+ [extracellular space] <=> Mn2+ [periplasm]
   Genes: SEED_fig_1060_7_peg_898 or SEED_fig_1060_7_peg_991

58. Molybdate transport via diffusion (extracellular to periplasm)
   Molybdate [extracellular space] <=> Molybdate [periplasm]
   Genes: SEED_fig_1060_7_peg_898 or SEED_fig_1060_7_peg_991

59. Methanesulfonate transport via diffusion (extracellular to periplasm)
   Methanesulfonate [extracellular space] <=> Methanesulfonate [periplasm]
   Genes: SEED_fig_1060_7_peg_898 or SEED_fig_1060_7_peg_991

60. Sodium transport via diffusion (extracellular to periplasm)
   Sodium [extracellular space] <=> Sodium [periplasm]
   Genes: SEED_fig_1060_7_peg_898 or SEED_fig_1060_7_peg_991

61. Ammonia transport via diffusion (extracellular to periplasm)
   Ammonium [extracellular space] <=> Ammonium [periplasm]
   Genes: SEED_fig_1060_7_peg_898 or SEED_fig_1060_7_peg_991 (can also be spontaneous)

62. Nickel transport via diffusion (extracellular to periplasm)
   Nickel [extracellular space] <=> Nickel [periplasm]
   Genes: SEED_fig_1060_7_peg_898 or SEED_fig_1060_7_peg_991

63. Nitrite transport via diffusion (extracellular to periplasm)
   Nitrite [extracellular space] <=> Nitrite [periplasm]
   Genes: SEED_fig_1060_7_peg_898 or SEED_fig_1060_7_peg_991

64. Nitrate transport via diffusion (extracellular to periplasm)
   Nitrate [extracellular space] <=> Nitrate [periplasm]
   Genes: SEED_fig_1060_7_peg_898 or SEED_fig_1060_7_peg_991

65. Ornithine transport via diffusion (extracellular to periplasm)
   Ornithine [extracellular space] <=> Ornithine [periplasm]

66. Phosphate transport via diffusion (extracellular to periplasm)
   Phosphate [extracellular space] <=> Phosphate [periplasm]
   Genes: SEED_fig_1060_7_peg_898 or SEED_fig_1060_7_peg_991

67. Propionate transport via diffusion
   Propionate (n-C3:0) [extracellular space] <=> Propionate (n-C3:0) [periplasm]
   Genes: SEED_fig_1060_7_peg_898 or SEED_fig_1060_7_peg_991

68. L-Prolinylglycine transport via diffusion (extracellular to periplasm)
   L-Prolinylglycine [extracellular space] <=> L-Prolinylglycine [periplasm]

69. L-proline transport via diffusion (extracellular to periplasm)
   L-Proline [extracellular space] <=> L-Proline [periplasm]

70. Putrescine transport via diffusion (extracellular to periplasm)
   Putrescine [extracellular space] <=> Putrescine [periplasm]

71. Pyruvate transport via diffusion (extracellular to periplasm)
   Pyruvate [extracellular space] <=> Pyruvate [periplasm]
   Genes: SEED_fig_1060_7_peg_898 or SEED_fig_1060_7_peg_991

72. Raffinose transport transport via diffusion extracellular to periplasm
   Raffinose [extracellular space] <=> Raffinose [periplasm]
   Genes: SEED_fig_1060_7_peg_3791

73. Ribose transport via diffusion (extracellular to periplasm)
   D-Ribose [extracellular space] <=> D-Ribose [periplasm]

74. Salicin transport transport via diffusion extracellular to periplasm
   Salicin [extracellular space] <=> Salicin [periplasm]
   Genes: SEED_fig_1060_7_peg_3791

75. Sulfite transport via diffusion (extracellular to periplasm)
   Sulfite [extracellular space] <=> Sulfite [periplasm]
   Genes: SEED_fig_1060_7_peg_898 or SEED_fig_1060_7_peg_991

76. Sulfate transport via diffusion (extracellular to periplasm)
   Sulfate [extracellular space] <=> Sulfate [periplasm]
   Genes: SEED_fig_1060_7_peg_898 or SEED_fig_1060_7_peg_991

77. Spermidine transport via diffusion (extracellular to periplasm)
   Spermidine [extracellular space] <=> Spermidine [periplasm]

78. Sucrose transport transport via diffusion (extracellular to periplasm)
   Sucrose [extracellular space] <=> Sucrose [periplasm]

79. Sulfoaceate transport via diffusion (extracellular to periplasm)
   Sulfoacetate [extracellular space] <=> Sulfoacetate [periplasm]
   Genes: SEED_fig_1060_7_peg_898 or SEED_fig_1060_7_peg_991

80. D-tartrate transport via diffusion (extracellular to periplasm)
   D-tartrate [extracellular space] <=> D-tartrate [periplasm]

81. Taurine transport via diffusion (extracellular to periplasm)
   Taurine [extracellular space] <=> Taurine [periplasm]
   Genes: SEED_fig_1060_7_peg_898 or SEED_fig_1060_7_peg_991

82. L-threonine transport via diffusion (extracellular to periplasm)
   L-Threonine [extracellular space] <=> L-Threonine [periplasm]

83. Trehalose transport via diffusion (extracellular to periplasm)
   Trehalose [extracellular space] <=> Trehalose [periplasm]

84. Thiosulfate transport via diffusion (extracellular to periplasm)
   Thiosulfate [extracellular space] <=> Thiosulfate [periplasm]
   Genes: SEED_fig_1060_7_peg_898 or SEED_fig_1060_7_peg_991

85. L-valine transport via diffusion (extracellular to periplasm)
   L-Valine [extracellular space] <=> L-Valine [periplasm]
   Genes: SEED_fig_1060_7_peg_898 or SEED_fig_1060_7_peg_991

86. D-xylose transport via diffusion (extracellular to periplasm)
   D-Xylose [extracellular space] <=> D-Xylose [periplasm]

87. Zinc (Zn+2) transport via diffusion (extracellular to periplasm)
   Zinc [extracellular space] <=> Zinc [periplasm]
   Genes: SEED_fig_1060_7_peg_898 or SEED_fig_1060_7_peg_991

Genes: SEED_fig_1060_7_peg_3791, SEED_fig_1060_7_peg_898, SEED_fig_1060_7_peg_991, SEED_fig_1060_7_peg_3353, SEED_fig_1060_7_peg_388

Subsystem: Transport, Outer Membrane Porin